Propanoate metabolism in Methylocystis parvus
Subsystem of iMJC1_nov23 (hanepira/GSMM_iMJC1), a genome-scale metabolic model of Methylocystis parvus. It holds 5 reactions and 3 genes.
The model file names no subsystems; reactions are grouped by the subsystem or pathway that their identifiers have in BiGG, VMH, KEGG or MetaCyc, so a group may be only a fragment of its pathway.

1. 3 oxopropanoate NADP plus oxidoreductase CoA malonylating, EC 1.2.1.-, 1.2.1.18, 1.2.1.75
   NADP + CoA + 3-Oxopropanoate <-> NADPH + H+ + Malonyl-CoA  (cytosol_0)
   Genes: OGR47_08895

2. ATP propanoate phosphotransferase, EC 2.7.2.1, 2.7.2.15
   ATP + Propionate <-> ADP + Propionyl phosphate  (cytosol_0)
   Genes: OGR47_04265

3. propanoyl CoA phosphate propanoyltransferase, EC 2.3.1.-, 2.3.1.222, 2.3.1.8
   Phosphate + Propionyl-CoA <-> CoA + Propionyl phosphate  (cytosol_0)

4. Malonyl CoA pyruvate carboxytransferase, EC 2.1.3.1
   Acetyl-CoA + Oxaloacetate -> Pyruvate + Malonyl-CoA  (cytosol_0)
   Genes: OGR47_08665

5. (S)-2-Methyl-3-oxopropanoyl-CoA:pyruvate carboxyltransferase, EC 2.1.3.1
   Pyruvate + D-methylmalonyl-CoA <-> Oxaloacetate + Propionyl-CoA  (cytosol_0)
   Genes: OGR47_08665